Pantothenate and CoA biosynthesis - Exiguobacterium sp. Helios
KEGG pathway exh00770
Organism: Exiguobacterium sp. Helios (Prokaryotes > Bacteria > Bacilli > Exiguobacterium)
Projected from a reference pathway through KEGG orthologs, so not all of it need apply to this organism.
Only part of this genome's gene assignments is listed here.
Class: Metabolism > Metabolism of cofactors and vitamins

Coenzyme A biosynthesis, pantothenate => CoA (module M00120, complete in this genome)
1) Pantothenate => D-4'-Phosphopantothenate. Reaction R03018.
2) D-4'-Phosphopantothenate => (R)-4'-Phosphopantothenoyl-L-cysteine. CTP + D-4'-Phosphopantothenate + L-Cysteine <=> CMP + Diphosphate + (R)-4'-Phosphopantothenoyl-L-cysteine (R04231, EC 6.3.2.5). Catalysed by phosphopantothenoylcysteine decarboxylase / phosphopantothenate---cysteine ligase: coaBC (HNY42_11435).
3) (R)-4'-Phosphopantothenoyl-L-cysteine => Pantetheine 4'-phosphate. (R)-4'-Phosphopantothenoyl-L-cysteine <=> Pantetheine 4'-phosphate + CO2 (R03269, EC 4.1.1.36). Catalysed by phosphopantothenoylcysteine decarboxylase / phosphopantothenate---cysteine ligase: coaBC.
4) Pantetheine 4'-phosphate <=> Dephospho-CoA. ATP + Pantetheine 4'-phosphate <=> Diphosphate + Dephospho-CoA (R03035, EC 2.7.7.3). Catalysed by pantetheine-phosphate adenylyltransferase: coaD (HNY42_11670).
5) Dephospho-CoA => CoA. Reaction R00130.

Further reactions
3-Methyl-2-oxobutanoic acid => 2-Dehydropantoate. 5,10-Methylenetetrahydrofolate + 3-Methyl-2-oxobutanoic acid + H2O <=> Tetrahydrofolate + 2-Dehydropantoate (R01226, EC 2.1.2.11). Catalysed by 3-methyl-2-oxobutanoate hydroxymethyltransferase: panB (HNY42_10690).
L-Aspartate => beta-Alanine. L-Aspartate <=> beta-Alanine + CO2 (R00489, EC 4.1.1.11). Catalysed by aspartate 1-decarboxylase: panD (HNY42_10680).
3-Aminopropanal => beta-Alanine. 3-Aminopropanal + NAD+ + H2O <=> beta-Alanine + NADH + H+ (R00904, EC 1.2.1.3). Catalysed by aldehyde dehydrogenase (NAD+): HNY42_04465.

Modules complete in this genome
Pantothenate biosynthesis, valine/L-aspartate => pantothenate (M00119)
Coenzyme A biosynthesis, pantothenate => CoA (M00120)
